De Novo Triacylglycerol Biosynthesis TG(20:0/a-25:0/i-20:0) (SMP0034066, PW034968)

Organism: Homo sapiens
Category: Metabolic

Steps
1. NADH + Dihydroxyacetone phosphate + Hydrogen Ion => NAD + Glycerol 3-phosphate; catalysed by Glycerol-3-phosphate dehydrogenase [NAD(+)], cytoplasmic (GPD1)
2. Eicosanoyl-CoA + Glycerol 3-phosphate => Coenzyme A + LPA(20:0/0:0); catalysed by Glycerol-3-phosphate acyltransferase 1, mitochondrial (GPAM)
3. LPA(20:0/0:0) + Anteisopentacosanoyl-CoA => Coenzyme A + PA(20:0/a-25:0); catalysed by 1-acyl-sn-glycerol-3-phosphate acyltransferase alpha (AGPAT1)
4. Water + PA(20:0/a-25:0) => DG(20:0/a-25:0/0:0) + Phosphate; catalysed by Phosphatidate phosphatase LPIN1 (LPIN1)
5. DG(20:0/a-25:0/0:0) + Isoeicosanoyl-CoA => Coenzyme A + TG(20:0/a-25:0/i-20:0); catalysed by Diacylglycerol O-acyltransferase 1 (DGAT1)

Linked pathways
Glycolysis via Dihydroxyacetone phosphate

Proteins
Glycerol-3-phosphate acyltransferase 1, mitochondrial (GPAM, Q9HCL2); Glycerol-3-phosphate dehydrogenase [NAD(+)], cytoplasmic (GPD1, P21695); 1-acyl-sn-glycerol-3-phosphate acyltransferase alpha (AGPAT1, Q99943); Diacylglycerol O-acyltransferase 1 (DGAT1, O75907); Phosphatidate phosphatase LPIN1 (LPIN1, Q14693)

Metabolites
Anteisopentacosanoyl-CoA; Coenzyme A; DG(20:0/a-25:0/0:0); Dihydroxyacetone phosphate; Eicosanoyl-CoA; Glycerol 3-phosphate; Hydrogen Ion; Isoeicosanoyl-CoA; LPA(20:0/0:0); NAD; NADH; PA(20:0/a-25:0); Phosphate; TG(20:0/a-25:0/i-20:0); Water

Description
A triglyceride (TG, triacylglycerol, TAG, or triacylglyceride) is an ester derived from glycerol and three fatty acids. Triglycerides are the main constituents of body fat in humans and other animals, as well as vegetable fat. They are also present in the blood to enable the bidirectional transference of adipose fat and blood glucose from the liver, and are a major component of human skin oils. (Wikipedia) De novo biosynthesis of triglycerides is also known as the phosphatidic acid pathway, and it is mainly associated with the liver and adipose tissue. All membrane-localized enzymes are coloured dark green in the image. First, dihydroxyacetone phosphate (or glycerone phosphate) from glycolysis is used by the cytosolic enzyme glycerol-3-phosphate dehydrogenase [NAD(+)] to synthesize sn-glycerol 3-phosphate. Second, the mitochondrial outer membrane enzyme glycerol-3-phosphate acyltransferase esterifies an acyl-group to the sn-1 position of sn-glycerol 3-phosphate to form 1-acyl-sn-glycerol 3-phosphate (lysophosphatidic acid or LPA). The next three steps are localized to the endoplasmic reticulum membrane. The enzyme 1-acyl-sn-glycerol-3-phosphate acyltransferase converts LPA into phosphatidic acid (1,2-diacyl-sn-glycerol 3-phosphate) by esterifying an acyl-group to the sn-2 position of the glycerol backbone. Next, magnesium-dependent phosphatidate phosphatase catalyzes the conversion of phosphatidic acid into diacylglycerol. Last, the enzyme diacylglycerol O-acyltransferase synthesizes triacylglycerol from diacylglycerol and a fatty acyl-CoA.

References
PMID 18238778, PMID 21873652, PMID 16214399, PMID 8944226, PMID 24549054, PMID 7772607, PMID 14702039, PMID 17974005